glucosinolate activation in Diaphorobacter nitroreducens
Subsystem of Diaphorobacter-nitroreducens (paromita98/RECONSTRUCTION-OF-GENOME-SCALE-METABOLIC-MODEL), a genome-scale metabolic model of Diaphorobacter nitroreducens. It holds 4 reactions and 1 gene.

1. Thioglucoside glucohydrolase (rxn02865_c0), EC 3.2.1.147, 3.2.3.1
   H2O + Glucobrassicin => H+ + D-Glucose + Sulfate + S + 3-Indoleacetonitrile  (cytosol)
   Genes: NZ_CP016278_1_2702219_2700447

2. Thioglucoside glucohydrolase (rxn05945_c0), EC 3.2.1.147, 3.2.3.1
   Thiol + Sugar => H2O + Thioglucoside  (cytosol)
   Genes: NZ_CP016278_1_2702219_2700447
   KEGG R01237; MetaNetX MNXR106876

3. Thioglucoside glucohydrolase (rxn15446_c0), EC 3.2.1.147, 3.2.3.1
   H2O + Glucobrassicin => H+ + Sulfate + S + beta-D-Glucose + 3-Indoleacetonitrile  (cytosol)
   Genes: NZ_CP016278_1_2702219_2700447

4. Thioglucoside glucohydrolase (rxn15447_c0), EC 3.2.1.147, 3.2.3.1
   H2O + Glucobrassicin => H+ + Sulfate + S + 3-Indoleacetonitrile + ALPHA-D-GLUCOSE  (cytosol)
   Genes: NZ_CP016278_1_2702219_2700447